MGYG000320354.gff (ParkinsonLab/ChickenGIT_modeling): Cysteine and methionine metabolism
Organism: an organism or community that the file does not name
3 reactions.
The model file names no subsystems; reactions are grouped by the subsystem or pathway that their identifiers have in BiGG, VMH, KEGG or MetaCyc, so a group may be only a fragment of its pathway.

1. S-Adenosyl-L-homocysteine hydrolase (rxn00141_c0), EC 3.3.1.1
   H2O + S-Adenosyl-homocysteine ⇌ Adenosine + Homocysteine  (cytosol)
   KEGG R00192; MetaNetX MNXR95492

2. L-methionine methanethiol-lyase (deaminating;2-oxobutanoate-forming) (rxn00456_c0), EC 4.4.1.11
   H2O + L-Methionine → NH3 + 2-Oxobutyrate + MTTL  (cytosol)
   KEGG R00654; MetaNetX MNXR101474

3. L-Cysteine hydrogen-sulfide-lyase (deaminating; pyruvate-forming) (rxn00566_c0), EC 4.1.99.1, 4.4.1.1, 4.4.1.28
   H2O + L-Cysteine → H+ + Pyruvate + NH3 + H2S  (cytosol)
   KEGG R00782; MetaNetX MNXR96994